Pathway: Nitrogen cycle - Salmonella enterica subsp. enterica serovar Paratyphi A ATCC9150
KEGG pathway spt01310
Organism: Salmonella enterica subsp. enterica serovar Paratyphi A ATCC9150 (Prokaryotes > Bacteria > Enterobacteria > Salmonella)
Projected from a reference pathway through KEGG orthologs, so not all of it need apply to this organism.
Class: Pathway map

This map is essentially the same as map00910 Nitrogen metabolism, but an emphasis here is how chemical compounds are transformed as a biogeochemical cycle and how different microorganisms are involved in specific transformation processes represented by KEGG module M numbers. They include: nitrogen fixation of converting atmospheric nitrogen to ammonia by diazotrophs, such as Rhizobium and Klebsiella, nitrification or oxidation of ammonia to nitrite and nitrate by denitrifying bacteria, such as Nitrosospira, denitrification or reduction of nitrate ultimately to molecular nitrogen by denitrifying bacteria, such as Pseudomonas, dissimilatory nitrate reduction from nitrate to ammonia by many bacteria including Enterobacteria, and annamox or anaerobic ammonium oxidation for conversion of nitrite and ammonium ion directly to molecular nitrogen by certain Planctomycetota. In the nitrogen cycle, eukaryotes are involved only in the energy-consuming assimilatory nitrate reduction. More details of organism groups responsible for each transformation step can be viewed from Taxonomy mapping.

Dissimilatory nitrate reduction, nitrate => ammonia (module M00530, complete in this genome):
1) Nitrate => Nitrite. Nitrite + Acceptor + H2O <=> Nitrate + Reduced acceptor (R00798, EC 1.7.99.-). Catalysed by nitrate reductase / nitrite oxidoreductase, alpha subunit: narG (SPA1109), narZ (SPA1291); nitrate reductase / nitrite oxidoreductase, beta subunit: narH (SPA1110), narY (SPA1290); nitrate reductase gamma subunit: narI (SPA1112), narV (SPA1288); nitrate reductase (cytochrome): napA (SPA0605); nitrate reductase (cytochrome), electron transfer subunit: napB (SPA0608). Alternatively: Nitrate + Hydroquinone <=> Nitrite + Quinone + H2O (R09497, EC 1.7.5.1). Catalysed by nitrate reductase / nitrite oxidoreductase, alpha subunit: narG, narZ; nitrate reductase / nitrite oxidoreductase, beta subunit: narH, narY; nitrate reductase gamma subunit: narI, narV. Alternatively: 2 Ferrocytochrome + Nitrate <=> 2 Ferricytochrome + Nitrite + H2O (R03071, EC 1.9.6.1). Catalysed by nitrate reductase (cytochrome): napA.
2) Nitrite => Ammonia. Ammonia + 3 NAD+ + 2 H2O <=> Nitrite + 3 NADH + 3 H+ (R00787, EC 1.7.1.15). Catalysed by nitrite reductase (NADH) large subunit: nirB (SPA3340); nitrite reductase (NADH) small subunit: nirD (SPA3341). Alternatively: Ammonia + 2 H2O + 6 Ferricytochrome c <=> Nitrite + 6 Ferrocytochrome c + 6 H+ (R05712, EC 1.7.2.2). Catalysed by nitrite reductase (cytochrome c-552): nrfA (SPA4094).

Modules complete in this genome:
Dissimilatory nitrate reduction, nitrate => ammonia (M00530)
